AGORA2 Salmonella enterica subsp enterica serovar Newport str CVM 21559: Nitrogen metabolism
Organism: Salmonella enterica subsp enterica serovar Newport str CVM 21559
4 reactions and 4 genes.

- Water + Nicotinamide adenine dinucleotide + Ammonium <-> 2 proton + Hydroxylamine + Nicotinamide adenine dinucleotide - reduced in the cytosol. NADH:hydroxylamine oxidoreductase, encoded by SEEN559_RS35720 or WP_000458789.1.
- Nicotinamide adenine dinucleotide - reduced + 2 Nitric oxide + 2 O2 -> proton + Nicotinamide adenine dinucleotide + 2 Nitrate in the cytosol. nitric oxide dioxygenase (EC 1.14.12.17), encoded by 789647.3.1684_88.peg.
- Nicotinamide adenine dinucleotide phosphate - reduced + 2 Nitric oxide + 2 O2 -> proton + Nicotinamide adenine dinucleotide phosphate + 2 Nitrate in the cytosol. nitric oxide dioxygenase (EC 1.14.12.17), encoded by 789647.3.1684_88.peg.
- Water + 2 proton + (-)-Ureidoglycolate -> Carbon dioxide + glyoxylate + 2 Ammonium in the cytosol. Ureidoglycolate hydrolase (EC 3.5.3.19), encoded by SEEN559_RS34320.

Genes: SEEN559_RS35720, WP_000458789.1, 789647.3.1684_88.peg, SEEN559_RS34320